iWV1314 (ModelSEED/ModelSEEDDatabase): Reactions with no subsystem (part 8 of 9)
Organism: an organism or community that the file does not name
1868 reactions and 1206 genes.

reaction | equation | compartment | EC | gene rule | PMID
Long-chain-fatty-acid-CoA ligase | ATP_C10H16N5O13P3 + oleic acid_C18H34O2 + coenzyme A_C21H36N7O16P3S => AMP_C10H14N5O7P + oleoyl-CoA_C39H68N7O17P3S + H2O_H2O + diphosphate_H4O7P2 | cytosol | - | AO090023000529 | -
Long-chain-fatty-acid-CoA ligase | ATP_C10H16N5O13P3 + oleic acid_C18H34O2 + coenzyme A_C21H36N7O16P3S => AMP_C10H14N5O7P + oleoyl-CoA_C39H68N7O17P3S + H2O_H2O + diphosphate_H4O7P2 | cytosol | - | AO090038000487 | -
4-phosphopantetheinyl transferase | coenzyme A_C21H36N7O16P3S => acyl-carrier protein_HSR + adenosine 3',5'-bisphosphate_C10H15N5O10P2 | cytosol | - | AO090206000106 | -
3(2,5)-bisphosphate nucleotidase | adenosine 3',5'-bisphosphate_C10H15N5O10P2 => AMP_C10H14N5O7P + phosphate_H3O4P | cytosol | - | AO090001000584 | -
Inositol monophosphatase | adenosine 3',5'-bisphosphate_C10H15N5O10P2 => AMP_C10H14N5O7P + phosphate_H3O4P | cytosol | - | AO090206000077 | -
3(2,5)-bisphosphate nucleotidase | adenosine 3',5'-bisphosphate_C10H15N5O10P2 => AMP_C10H14N5O7P + phosphate_H3O4P | cytosol | - | AO090011000904 | -
6-carboxyhexanoate-CoA ligase | pimelate_C7H12O4 + ATP_C10H16N5O13P3 + coenzyme A_C21H36N7O16P3S => AMP_C10H14N5O7P + pimeloyl-CoA_C28H46N7O19P3S + diphosphate_H4O7P2 | cytosol | - | - | -
8-amino-7-oxononanoate synthase | L-alanine_C3H7NO2 + pimeloyl-CoA_C28H46N7O19P3S => 8-amino-7-oxononanoate_C9H17NO3 + CO2_CO2 + coenzyme A_C21H36N7O16P3S | cytosol | - | AO090009000589 | -
4-coumarate-CoA ligase | trans-4-coumarate_C9H8O3 + ATP_C10H16N5O13P3 + coenzyme A_C21H36N7O16P3S => 4-coumaroyl-CoA_C30H42N7O18P3S + AMP_C10H14N5O7P + diphosphate_H4O7P2 | cytosol | - | AO090102000033 | -
Naringenin-chalcone synthase | 4-coumaroyl-CoA_C30H42N7O18P3S + 3 malonyl-CoA_C24H38N7O19P3S => 3 CO2_CO2 + 4 coenzyme A_C21H36N7O16P3S + 2',4,4',6'-tetrahydroxychalcone_C15H12O5 | cytosol | - | AO090124000040 | -
4-coumarate-CoA ligase | trans-4-coumarate_C9H8O3 + ATP_C10H16N5O13P3 + coenzyme A_C21H36N7O16P3S => 4-coumaroyl-CoA_C30H42N7O18P3S + AMP_C10H14N5O7P + diphosphate_H4O7P2 | cytosol | - | AO090102000165 | -
Naringenin-chalcone synthase | 4-coumaroyl-CoA_C30H42N7O18P3S + 3 malonyl-CoA_C24H38N7O19P3S => 3 CO2_CO2 + 4 coenzyme A_C21H36N7O16P3S + 2',4,4',6'-tetrahydroxychalcone_C15H12O5 | cytosol | - | AO090701000566 | -
4-coumarate-CoA ligase | trans-4-coumarate_C9H8O3 + ATP_C10H16N5O13P3 + coenzyme A_C21H36N7O16P3S => 4-coumaroyl-CoA_C30H42N7O18P3S + AMP_C10H14N5O7P + diphosphate_H4O7P2 | cytosol | - | AO090120000376 | -
Chalcone isomerase | 2',4,4',6'-tetrahydroxychalcone_C15H12O5 => naringenin_C15H12O5 | cytosol | - | - | -
Flavonoid 3-monooxygenase | NADPH_C21H30N7O17P3 + naringenin_C15H12O5 + oxygen => eriodictyol_C15H12O6 + H2O_H2O + NADP(+)_C21H28N7O17P3 | cytosol | - | AO090005001560 | -
2-hydroxyisoflavone reductase | naringenin_C15H12O5 => ferreirin_C16H14O6 | cytosol | - | AO090166000121 | -
2-hydroxyisoflavone reductase | naringenin_C15H12O5 => vestine | cytosol | - | AO090166000121 | -
8-amino-7-oxononanoate synthase | L-alanine_C3H7NO2 + pimeloyl-CoA_C28H46N7O19P3S => 8-amino-7-oxononanoate_C9H17NO3 + CO2_CO2 + coenzyme A_C21H36N7O16P3S | cytosol | - | AO090038000549 | -
P-hydroxybenzoate hydroxylase | 4-hydroxybenzoate_C7H6O3 + NADPH_C21H30N7O17P3 + oxygen => H2O_H2O + NADP(+)_C21H28N7O17P3 + 3,4-dihydroxybenzoate_C7H6O4 | cytosol | - | ZY080692 | -
5-amino-6-(5-phosphoribosylamino)uracil reductase | 5-amino-6-(5-phosphoribosylamino)uracil_C9H15N4O9P + NADPH_C21H30N7O17P3 => 5-amino-6-(5'-phosphoribitylamino)uracil_C9H17N4O9P + NADP(+)_C21H28N7O17P3 | cytosol | - | AO090206000013 | -
Norsolorinic acid reductase | NADPH_C21H30N7O17P3 + norsolorinic acid => averantin + NADP(+)_C21H28N7O17P3 | cytosol | - | AO090026000011 | -
cytochrome P450 monooxygenase | averantin + NADPH_C21H30N7O17P3 + oxygen => H2O_H2O + 5-hydroxyaverantin + NADP(+)_C21H28N7O17P3 | cytosol | - | AO090026000021 | -
cytochrome P450 monooxygenase | averantin + NADPH_C21H30N7O17P3 + oxygen => H2O_H2O + 5-hydroxyaverantin + NADP(+)_C21H28N7O17P3 | cytosol | - | ZY006677 | -
Sterigmatocystin biosynthesis monooxygenase | averantin + NADPH_C21H30N7O17P3 + oxygen => H2O_H2O + 5-hydroxyaverantin + NADP(+)_C21H28N7O17P3 | cytosol | - | AO090026000030 | -
Sterigmatocystin biosynthesis P450 monooxygenase | averantin + NADPH_C21H30N7O17P3 + oxygen => H2O_H2O + 5-hydroxyaverantin + NADP(+)_C21H28N7O17P3 | cytosol | - | AO090026000020 | -
Norsolorinic acid reductase | NADPH_C21H30N7O17P3 + norsolorinic acid => averantin + NADP(+)_C21H28N7O17P3 | cytosol | - | AO090026000018 | -
Norsolorinic acid reductase | NADPH_C21H30N7O17P3 + norsolorinic acid => averantin + NADP(+)_C21H28N7O17P3 | cytosol | - | AO090026000010 | -
Glutathione S-transferase | glutathione_C10H17N3O6S + RX => HX + oxidized glutathione_C20H32N6O12S2 | cytosol | - | AO090103000149 | -
Glutathione S-transferase | glutathione_C10H17N3O6S + RX => HX + oxidized glutathione_C20H32N6O12S2 | cytosol | - | AO090103000485 | -
Glutathione S-transferase | glutathione_C10H17N3O6S + RX => HX + oxidized glutathione_C20H32N6O12S2 | cytosol | - | AO090102000005 | -
Glutathione S-transferase | glutathione_C10H17N3O6S + RX => HX + oxidized glutathione_C20H32N6O12S2 | cytosol | - | AO090003001039 | -
Glutathione S-transferase | glutathione_C10H17N3O6S + RX => HX + oxidized glutathione_C20H32N6O12S2 | cytosol | - | AO090103000134 | -
Glutathione S-transferase | glutathione_C10H17N3O6S + RX => HX + oxidized glutathione_C20H32N6O12S2 | cytosol | - | AO090102000478 | -
Glutathione S-transferase | glutathione_C10H17N3O6S + RX => HX + oxidized glutathione_C20H32N6O12S2 | cytosol | - | AO090012000378 | -
Glutathione S-transferase | glutathione_C10H17N3O6S + RX => HX + oxidized glutathione_C20H32N6O12S2 | cytosol | - | AO090012000112 | -
Glutathione S-transferase | glutathione_C10H17N3O6S + RX => HX + oxidized glutathione_C20H32N6O12S2 | cytosol | - | AO090023000353 | -
Glutathione S-transferase | glutathione_C10H17N3O6S + RX => HX + oxidized glutathione_C20H32N6O12S2 | cytosol | - | ZY087096 | -
Glycerol-3-phosphate acyltransferase | acyl-[acp] (for phospholipids) + glycerone phosphate_C3H7O6P => acyl-carrier protein_HSR + acylglycerone phosphates | cytosol | - | AO090701000835 | -
Cystathionine gamma-lyase | L-cystathionine_C7H14N2O4S => L-cysteine_C3H7NO2S + NH3_H3N + 2-oxobutanoate_C4H6O3 | cytosol | - | AO090103000051 | -
Cystathionine gamma-synthase | L-cysteine_C3H7NO2S + O-phospho-L-homoserine_C4H10NO6P => L-cystathionine_C7H14N2O4S + succinate_C4H6O4 | cytosol | - | AO090003001113 | -
Cystathionine gamma-lyase | L-cystathionine_C7H14N2O4S => L-cysteine_C3H7NO2S + NH3_H3N + 2-oxobutanoate_C4H6O3 | cytosol | - | AO090011000323 | -
Cystathionine gamma-synthase | L-cysteine_C3H7NO2S + O-succinyl-L-homoserine_C8H13NO6 => L-cystathionine_C7H14N2O4S + succinate_C4H6O4 | cytosol | - | AO090020000019 | -
Cystathionine gamma-synthase | L-cysteine_C3H7NO2S + O-succinyl-L-homoserine_C8H13NO6 => L-cystathionine_C7H14N2O4S + succinate_C4H6O4 | cytosol | - | AO090003001113 | -
N-(5-Amino-5-carboxypentanoyl)-L-cysteinyl-D-valine synthase | L-2-aminoadipate_C6H11NO4 + 3 ATP_C10H16N5O13P3 + L-cysteine_C3H7NO2S + L-valine_C5H11NO2 => 3 AMP_C10H14N5O7P + N-[L-5-amino-5-carboxypentanoyl]-L-cysteinyl-D-valine_C14H25N3O6S + 3 diphosphate_H4O7P2 | cytosol | - | AO090038000543 | -
Isopenicillin-N synthase | N-[L-5-amino-5-carboxypentanoyl]-L-cysteinyl-D-valine_C14H25N3O6S + oxygen => 2 H2O_H2O + isopenicillin N_C14H21N3O6S | cytosol | - | AO090038000544 | -
Isopenicillin N-CoA epimerase | isopenicillin N_C14H21N3O6S => penicillin N_C14H21N3O6S | cytosol | - | AO090102000584 | -
Kynureninase | L-kynurenine_C10H12N2O3 => L-alanine_C3H7NO2 + anthranilate_C7H7NO2 | cytosol | - | AO090003001247 | -
Tryptophan 2,3-dioxygenase | oxygen + L-tryptophan_C11H12N2O2 => L-formylkynurenine_C11H12N2O4 | cytosol | - | AO090003001248 | -
Aromatic-L-amino-acid decarboxylase | L-tryptophan_C11H12N2O2 => CO2_CO2 + tryptamine_C10H12N2 | cytosol | - | AO090038000057 | -
Aromatic-L-amino-acid decarboxylase | L-tryptophan_C11H12N2O2 => CO2_CO2 + tryptamine_C10H12N2 | cytosol | - | AO090038000010 | -
Aromatic-L-amino-acid decarboxylase | L-tryptophan_C11H12N2O2 => CO2_CO2 + tryptamine_C10H12N2 | cytosol | - | ZY093903 | -
Aromatic-L-amino-acid decarboxylase | L-tryptophan_C11H12N2O2 => CO2_CO2 + tryptamine_C10H12N2 | cytosol | - | ZY087560 | -
Tryptophan-tRNA synthetase | ATP_C10H16N5O13P3 + transfer RNA + L-tryptophan_C11H12N2O2 => AMP_C10H14N5O7P + diphosphate_H4O7P2 + L-tryptophanyl-tRNA(Trp) | cytosol | - | AO090012000399 | -
Chorismate mutase | chorismate_C10H10O6 => prephenate_C10H10O6 | cytosol | - | AO090120000438 | -
Prephenate dehydratase | prephenate_C10H10O6 => CO2_CO2 + keto-phenylpyruvate_C9H8O3 | cytosol | - | AO090009000693 | -
Para-aminobenzoate synthase | chorismate_C10H10O6 + L-glutamine_C5H10N2O3 => 4-amino-4-deoxychorismate_C10H11NO5 + L-glutamate_C5H9NO4 | cytosol | - | AO090701000057 | -
Aminodeoxychorismate lyase | 4-amino-4-deoxychorismate_C10H11NO5 => 4-aminobenzoate_C7H7NO2 + pyruvate_C3H4O3 | cytosol | - | - | -
Dihydroneopterin aldolase | (2-amino-4-hydroxy-7,8-dihydropteridin-6-yl)methyl trihydrogen diphosphate_C7H11N5O8P2 + 4-aminobenzoate_C7H7NO2 => dihydropteroate_C14H14N6O3 + diphosphate_H4O7P2 | cytosol | - | AO090011000651 | -
Dihydroneopterin aldolase | 2-amino-6-(hydroxymethyl)-7,8-dihydropteridin-4-ol_C7H9N5O2 + 4-aminobenzoate_C7H7NO2 => dihydropteroate_C14H14N6O3 | cytosol | - | AO090011000651 | -
Chorismate pyruvate lyase | chorismate_C10H10O6 => 4-hydroxybenzoate_C7H6O3 + pyruvate_C3H4O3 | cytosol | - | - | -
4-hydroxybenzoate octaprenyltransferase | 4-hydroxybenzoate_C7H6O3 + octaprenyl diphosphate_C40H68O7P2 => 4-hydroxy-3-octaprenylbenzoate_C47H70O3 + diphosphate_H4O7P2 | cytosol | - | AO090023001001 | -
3-octaprenyl-4-hydroxybenzoate carboxy-lyase | 4-hydroxy-3-octaprenylbenzoate_C47H70O3 => 2-octaprenylphenol_C46H70O + CO2_CO2 | cytosol | - | AO090001000093 | -
2-octaprenylphenol hydroxylase | 2-octaprenylphenol_C46H70O + oxygen => 6-hydroxy-2-octaprenylphenol_C46H70O2 | cytosol | - | - | -
3-octaprenyl-4-hydroxybenzoate carboxy-lyase | 4-hydroxy-3-octaprenylbenzoate_C47H70O3 => 2-octaprenylphenol_C46H70O + CO2_CO2 | cytosol | - | AO090003000424 | -
3-octaprenyl-4-hydroxybenzoate carboxy-lyase | 4-hydroxy-3-octaprenylbenzoate_C47H70O3 => 2-octaprenylphenol_C46H70O + CO2_CO2 | cytosol | - | AO090003000423 | -
Pyridoxal kinase | ATP_C10H16N5O13P3 + pyridoxamine_C8H12N2O2 => ADP_C10H15N5O10P2 + pyridoxamine 5'-phosphate_C8H13N2O5P | cytosol | - | AO090005000781 | -
Purine nucleosidase | adenosine_C10H13N5O4 => adenine_C5H5N5 + D-ribose_C5H10O5 | cytosol | - | AO090038000241 | -
Adenosine deaminase | adenine_C5H5N5 => hypoxanthine_C5H4N4O + NH3_H3N | cytosol | - | AO090011000781 | -
Xanthine-guanine phosphoribosyltransferase | hypoxanthine_C5H4N4O + 5-phospho-alpha-D-ribose 1-diphosphate_C5H13O14P3 => IMP_C10H13N4O8P + diphosphate_H4O7P2 | cytosol | - | AO090206000037 | -
Adenosine kinase | adenosine_C10H13N5O4 + ATP_C10H16N5O13P3 => ADP_C10H15N5O10P2 + AMP_C10H14N5O7P | cytosol | - | AO090009000617 | -
Alpha-ketoglutarate-dependent taurine dioxygenase | 2-oxoglutarate_C5H6O5 + oxygen + taurine_C2H7NO3S => aminoacetaldehyde_C2H5NO + CO2_CO2 + H2S_H2S + succinate_C4H6O4 | cytosol | - | AO090003000525 | -
Alpha-ketoglutarate-dependent taurine dioxygenase | 2-oxoglutarate_C5H6O5 + oxygen + taurine_C2H7NO3S => aminoacetaldehyde_C2H5NO + CO2_CO2 + H2S_H2S + succinate_C4H6O4 | cytosol | - | AO090023000531 | -
Alpha-ketoglutarate-dependent taurine dioxygenase | 2-oxoglutarate_C5H6O5 + oxygen + taurine_C2H7NO3S => aminoacetaldehyde_C2H5NO + CO2_CO2 + H2S_H2S + succinate_C4H6O4 | cytosol | - | AO090005001496 | -
Histidinol-phosphatase | L-histidinol phosphate_C6H12N3O4P => L-histidinol_C6H11N3O + phosphate_H3O4P | cytosol | - | AO090206000105 | -
Histidinol-phosphatase | L-histidinol phosphate_C6H12N3O4P => L-histidinol_C6H11N3O + phosphate_H3O4P | cytosol | - | AO090010000720 | -
Phenylalanine ammonia-lyase | L-phenylalanine_C9H11NO2 => cinnamate_C9H8O2 + NH3_H3N | cytosol | - | AO090701000601 | -
Cinnamate 4-hydroxylase | cinnamate_C9H8O2 + NADPH_C21H30N7O17P3 + oxygen => trans-4-coumarate_C9H8O3 + H2O_H2O + NADP(+)_C21H28N7O17P3 | cytosol | - | - | -
Phenylalanine ammonia-lyase | L-phenylalanine_C9H11NO2 => cinnamate_C9H8O2 + NH3_H3N | cytosol | - | AO090011000788 | -
Phenylalanine ammonia-lyase | L-phenylalanine_C9H11NO2 => cinnamate_C9H8O2 + NH3_H3N | cytosol | - | AO090026000586 | -
Phenylalanine ammonia-lyase | L-phenylalanine_C9H11NO2 => cinnamate_C9H8O2 + NH3_H3N | cytosol | - | AO090005000532 | -
Phenylalanyl-tRNA synthetase | ATP_C10H16N5O13P3 + L-phenylalanine_C9H11NO2 + transfer RNA => AMP_C10H14N5O7P + L-phenylalanyl-tRNA(Phe) + diphosphate_H4O7P2 | cytosol | - | AO090009000378 and AO090026000265 and AO090120000226 | -
Lysyl-tRNA synthetase | ATP_C10H16N5O13P3 + L-lysine_C6H14N2O2 + transfer RNA => AMP_C10H14N5O7P + L-lysyl-tRNA(Lys) + diphosphate_H4O7P2 | cytosol | - | AO090003000186 | -
Lysyl-tRNA synthetase | ATP_C10H16N5O13P3 + L-lysine_C6H14N2O2 + transfer RNA => AMP_C10H14N5O7P + L-lysyl-tRNA(Lys) + diphosphate_H4O7P2 | cytosol | - | AO090003000867 | -
Polyamine oxidase | N-acetylputrescine_C6H14N2O + oxygen => 3-aminopropanal_C3H7NO + 4-aminobutanal_C4H9NO + hydrogen peroxide_H2O2 | cytosol | - | AO090010000340 | -
Polyamine oxidase | N1-acetylspermidine_C9H21N3O + oxygen => 3-aminopropanal_C3H7NO + N-acetylputrescine_C6H14N2O + hydrogen peroxide_H2O2 | cytosol | - | AO090010000340 | -
Fatty acid synthase | acetyl-CoA_C23H38N7O17P3S + 9 malonyl-CoA_C24H38N7O19P3S + oxygen => norsolorinic acid | cytosol | - | AO090026000012 | -
Fatty acid synthase | acetyl-CoA_C23H38N7O17P3S + 9 malonyl-CoA_C24H38N7O19P3S + oxygen => norsolorinic acid | cytosol | - | AO090026000013 | -
Polyketide syntase | acetyl-CoA_C23H38N7O17P3S + 9 malonyl-CoA_C24H38N7O19P3S + oxygen => norsolorinic acid | cytosol | - | AO090026000009 | -
Heptaketide synthase | acetyl-CoA_C23H38N7O17P3S + malonyl-CoA_C24H38N7O19P3S => naphthalene-1,3,6,8-tetrol_C10H8O4 | cytosol | - | - | -
Tetrahydroxynaphthalene reductase | naphthalene-1,3,6,8-tetrol_C10H8O4 + NADPH_C21H30N7O17P3 => NADP(+)_C21H28N7O17P3 + scytalone_C10H10O4 | cytosol | - | - | -
Scytalone dehydratase | scytalone_C10H10O4 => naphthalene-1,3,8-triol_C10H8O3 | cytosol | - | ZY111007 | -
Tetrahydroxynaphthalene reductase | naphthalene-1,3,8-triol_C10H8O3 + NADPH_C21H30N7O17P3 => NADP(+)_C21H28N7O17P3 + vermelone_C10H10O3 | cytosol | - | - | -
Dehydration and reduction | vermelone_C10H10O3 => 1,8-DHN | cytosol | - | - | -
Polymerization reaction | 1,8-DHN => melanins | cytosol | - | - | -
Propionyl-CoA carboxylase | ATP_C10H16N5O13P3 + HCO3_CH2O3 + propionyl-CoA_C24H40N7O17P3S => ADP_C10H15N5O10P2 + (S)-methylmalonyl-CoA_C25H40N7O19P3S + phosphate_H3O4P | cytosol | - | - | -
Methylmalonyl-CoA decarboxylase | (S)-methylmalonyl-CoA_C25H40N7O19P3S => CO2_CO2 + propionyl-CoA_C24H40N7O17P3S | cytosol | - | AO090701000665 | -
Tyrosyl-tRNA synthetase | ATP_C10H16N5O13P3 + transfer RNA + L-tyrosine_C9H11NO3 => AMP_C10H14N5O7P + L-tyrosyl-tRNA(Tyr) + diphosphate_H4O7P2 | cytosol | - | AO090124000024 | -
Phenylalanine ammonia-lyase | L-tyrosine_C9H11NO3 => trans-4-coumarate_C9H8O3 + NH3_H3N | cytosol | - | AO090005000532 | -
Phenylalanine ammonia-lyase | L-tyrosine_C9H11NO3 => trans-4-coumarate_C9H8O3 + NH3_H3N | cytosol | - | AO090011000788 | -
Phenylalanine ammonia-lyase | L-tyrosine_C9H11NO3 => trans-4-coumarate_C9H8O3 + NH3_H3N | cytosol | - | AO090701000601 | -
Phenylalanine ammonia-lyase | L-tyrosine_C9H11NO3 => trans-4-coumarate_C9H8O3 + NH3_H3N | cytosol | - | AO090026000586 | -
Tyrosinase | oxygen + L-tyrosine_C9H11NO3 => L-dopaquinone_C9H9NO4 + H2O_H2O | cytosol | - | AO090012000590 | -
Spontaneous conversion | L-dopaquinone_C9H9NO4 => 2,3-dihydroxyindole_C8H7NO2 | cytosol | - | - | -
Spontaneous conversion | 2,3-dihydroxyindole_C8H7NO2 => melanins | cytosol | - | - | -
Tyrosinase | oxygen + L-tyrosine_C9H11NO3 => L-dopaquinone_C9H9NO4 + H2O_H2O | cytosol | - | AO090023000424 | -
Tyrosinase | oxygen + L-tyrosine_C9H11NO3 => L-dopaquinone_C9H9NO4 + H2O_H2O | cytosol | - | AO090010000557 | -
Tyrosinase | oxygen + L-tyrosine_C9H11NO3 => L-dopaquinone_C9H9NO4 + H2O_H2O | cytosol | - | AO090026000145 | -
Tyrosinase | oxygen + L-tyrosine_C9H11NO3 => L-dopaquinone_C9H9NO4 + H2O_H2O | cytosol | - | AO090701000859 | -
Tyrosinase | oxygen + L-tyrosine_C9H11NO3 => L-dopaquinone_C9H9NO4 + H2O_H2O | cytosol | - | AO090113000032 | -
5-nucleotidase | dTMP_C10H15N2O8P => thymidine_C10H14N2O5 + phosphate_H3O4P | cytosol | - | AO090103000444 | -
Threonine aldolase | L-threonine_C4H9NO3 => acetaldehyde_C2H4O + glycine_C2H5NO2 | cytosol | - | AO090012000408 | -
Threonine dehydratase | L-threonine_C4H9NO3 => NH3_H3N + 2-oxobutanoate_C4H6O3 | cytosol | - | AO090038000174 | -
Threonyl tRNA synthetase | ATP_C10H16N5O13P3 + L-threonine_C4H9NO3 + transfer RNA => AMP_C10H14N5O7P + L-threonyl-tRNA(Thr) + diphosphate_H4O7P2 | cytosol | - | AO090009000201 | -
Phosphatidylinositol 3-kinase | ATP_C10H16N5O13P3 + 1-phosphatidyl-1D-myo-inositols_C11H17O13PR2 => ADP_C10H15N5O10P2 + 1-phosphatidyl-1D-myo-inositol 3-phosphates_C11H18O16P2R2 | cytosol | - | AO090011000608 | -
Phosphatidylinositol 3-kinase | ATP_C10H16N5O13P3 + 1-phosphatidyl-1D-myo-inositols_C11H17O13PR2 => ADP_C10H15N5O10P2 + 1-phosphatidyl-1D-myo-inositol 3-phosphates_C11H18O16P2R2 | cytosol | - | AO090120000393 | -
Phosphatidylinositol 3-kinase | ATP_C10H16N5O13P3 + 1-phosphatidyl-1D-myo-inositols_C11H17O13PR2 => ADP_C10H15N5O10P2 + 1-phosphatidyl-1D-myo-inositol 3-phosphates_C11H18O16P2R2 | cytosol | - | AO090206000006 | -
Phosphatidylinositol 3-kinase | ATP_C10H16N5O13P3 + 1-phosphatidyl-1D-myo-inositols_C11H17O13PR2 => ADP_C10H15N5O10P2 + 1-phosphatidyl-1D-myo-inositol 3-phosphates_C11H18O16P2R2 | cytosol | - | AO090020000426 | -
Phosphatidylinositol 4-kinase | ATP_C10H16N5O13P3 + 1-phosphatidyl-1D-myo-inositols_C11H17O13PR2 => ADP_C10H15N5O10P2 + 1-phosphatidyl-1D-myo-inositol 4-phosphates_C11H18O16P2R2 | cytosol | - | AO090026000314 | -
Phosphatidylinositol 4-kinase | ATP_C10H16N5O13P3 + 1-phosphatidyl-1D-myo-inositols_C11H17O13PR2 => ADP_C10H15N5O10P2 + 1-phosphatidyl-1D-myo-inositol 4-phosphates_C11H18O16P2R2 | cytosol | - | AO090026000840 | -
Phosphatidylinositol synthase | CDP-diacylglycerols_C14H19N3O15P2R2 + myo-inositol_C6H12O6 => CMP_C9H14N3O8P + 1-phosphatidyl-1D-myo-inositols_C11H17O13PR2 | cytosol | - | AO090005001121 | -
L-serine dehydratase | L-serine_C3H7NO3 => NH3_H3N + pyruvate_C3H4O3 | cytosol | - | AO090023000790 | -
Seryl-tRNA synthetase | ATP_C10H16N5O13P3 + L-serine_C3H7NO3 + transfer RNA => AMP_C10H14N5O7P + L-seryl-tRNA(Ser) + diphosphate_H4O7P2 | cytosol | - | AO090005000706 | -
Selenocysteine synthase | L-seryl-tRNA(Ser) + selenophosphate_H3O3PSe => H2O_H2O + L-selenocysteinyl-tRNA(Sec) + phosphate_H3O4P | cytosol | - | ZY140875 | -
Seryl-tRNA synthetase | ATP_C10H16N5O13P3 + L-serine_C3H7NO3 + transfer RNA => AMP_C10H14N5O7P + L-seryl-tRNA(Ser) + diphosphate_H4O7P2 | cytosol | - | AO090009000712 | -
Serine decarboxylase | L-serine_C3H7NO3 => CO2_CO2 + ethanolamine_C2H7NO | cytosol | - | - | -
Ethanolamine kinase | ATP_C10H16N5O13P3 + ethanolamine_C2H7NO => ADP_C10H15N5O10P2 + ethanolamine phosphate_C2H8NO4P | cytosol | - | AO090038000268 | -
Phosphoserine phosphatase | O-phospho-L-serine_C3H8NO6P => phosphate_H3O4P + L-serine_C3H7NO3 | cytosol | - | AO090020000345 | -
Phosphoserine phosphatase | O-phospho-L-serine_C3H8NO6P => phosphate_H3O4P + L-serine_C3H7NO3 | cytosol | - | AO090308000017 | -
Phospholipase C | phosphatidylethanolamines_C7H12NO8PR2 => diglycerides_C5H6O5R2 + ethanolamine phosphate_C2H8NO4P | cytosol | - | AO090005001097 | -
Phospholipase C | phosphatidylethanolamines_C7H12NO8PR2 => diglycerides_C5H6O5R2 + ethanolamine phosphate_C2H8NO4P | cytosol | - | AO090103000073 | -
RNA formation | 0.256 ATP_C10H16N5O13P3 + 0.196 CTP_C9H16N3O14P3 + 0.286 GTP_C10H16N5O14P3 + 0.262 UTP_C9H15N2O15P3 => ribonucleic acids | cytosol | - | - | -
Aspartyl-tRNA synthetase | L-aspartate_C4H7NO4 + ATP_C10H16N5O13P3 + transfer RNA => AMP_C10H14N5O7P + L-aspartyl-tRNA(Asp) + diphosphate_H4O7P2 | cytosol | - | AO090005000838 | -
Aspartyl-tRNA synthetase | L-aspartate_C4H7NO4 + ATP_C10H16N5O13P3 + transfer RNA => AMP_C10H14N5O7P + L-aspartyl-tRNA(Asp) + diphosphate_H4O7P2 | cytosol | - | AO090026000603 | -
Aspartyl-tRNA synthetase | L-aspartate_C4H7NO4 + ATP_C10H16N5O13P3 + transfer RNA => AMP_C10H14N5O7P + L-aspartyl-tRNA(Asp) + diphosphate_H4O7P2 | cytosol | - | AO090023000726 | -
Glutaminyl-tRNA synthetase | ATP_C10H16N5O13P3 + L-glutamine_C5H10N2O3 + transfer RNA => AMP_C10H14N5O7P + L-glutaminyl-tRNA(Gln) + diphosphate_H4O7P2 | cytosol | - | AO090701000597 | -
Glutaminase | L-glutamine_C5H10N2O3 => L-glutamate_C5H9NO4 + NH3_H3N | cytosol | - | AO090001000626 | -
Glutamine amidotransferase cyclase | L-glutamine_C5H10N2O3 + 5-[(5-phospho-1-deoxy-D-ribulos-1-ylamino)methylideneamino]-1-(5-phospho-D-ribosyl)imidazole-4-carboxamide_C15H25N5O15P2 => 5-amino-1-(5-phospho-D-ribosyl)imidazole-4-carboxamide_C9H15N4O8P + D-erythro-1-(imidazol-4-yl)glycerol 3-phosphate_C6H11N2O6P + L-glutamate_C5H9NO4 | cytosol | - | AO090001000740 | -
Imidazoleglycerol-phosphate dehydratase | D-erythro-1-(imidazol-4-yl)glycerol 3-phosphate_C6H11N2O6P => 3-(imidazol-4-yl)-2-oxopropyl phosphate_C6H9N2O5P | cytosol | - | AO090701000070 | -
Phosphoribosylformylglycinamidine synthase | ATP_C10H16N5O13P3 + N(2)-formyl-N(1)-(5-phospho-D-ribosyl)glycinamide_C8H15N2O9P + L-glutamine_C5H10N2O3 => ADP_C10H15N5O10P2 + 2-formamido-N(1)-(5-phospho-D-ribosyl)acetamidine_C8H16N3O8P + L-glutamate_C5H9NO4 + phosphate_H3O4P | cytosol | - | AO090102000389 | -
Phosphoribosylformylglycinamidine cyclo-ligase | ATP_C10H16N5O13P3 + 2-formamido-N(1)-(5-phospho-D-ribosyl)acetamidine_C8H16N3O8P => ADP_C10H15N5O10P2 + 5-amino-1-(5-phospho-D-ribosyl)imidazole_C8H14N3O7P + phosphate_H3O4P | cytosol | - | AO090701000066 | -
Amidophosphoribosyltransferase | L-glutamine_C5H10N2O3 + 5-phospho-alpha-D-ribose 1-diphosphate_C5H13O14P3 => L-glutamate_C5H9NO4 + diphosphate_H4O7P2 + 5-phospho-D-ribosylamine_C5H12NO7P | cytosol | - | AO090701000173 | -
CTP synthase | ATP_C10H16N5O13P3 + L-glutamine_C5H10N2O3 + UTP_C9H15N2O15P3 => ADP_C10H15N5O10P2 + CTP_C9H16N3O14P3 + L-glutamate_C5H9NO4 + phosphate_H3O4P | cytosol | - | AO090026000606 | -
Aspartokinase | L-aspartate_C4H7NO4 + ATP_C10H16N5O13P3 => ADP_C10H15N5O10P2 + 4-phospho-L-aspartate_C4H8NO7P | cytosol | - | AO090009000702 | -
Aspartate 1-decarboxylase | L-aspartate_C4H7NO4 => CO2_CO2 + beta-alanine_C3H7NO2 | cytosol | - | - | -
Phosphatidylserine decarboxylase | phosphatidylserine_C8H12NO10PR2 => CO2_CO2 + phosphatidylethanolamines_C7H12NO8PR2 | cytosol | - | AO090005001124 | -
Phosphatidylserine decarboxylase | phosphatidylserine_C8H12NO10PR2 => CO2_CO2 + phosphatidylethanolamines_C7H12NO8PR2 | cytosol | - | AO090012000733 | -
Phosphatidylserine decarboxylase | phosphatidylserine_C8H12NO10PR2 => CO2_CO2 + phosphatidylethanolamines_C7H12NO8PR2 | cytosol | - | ZY110723 | -
Xanthine-guanine phosphoribosyltransferase | 5-phospho-alpha-D-ribose 1-diphosphate_C5H13O14P3 + xanthine_C5H4N4O2 => diphosphate_H4O7P2 + xanthosine 5'-phosphate_C10H13N4O9P | cytosol | - | AO090206000037 | -
Xanthine-guanine phosphoribosyltransferase | guanine_C5H5N5O + 5-phospho-alpha-D-ribose 1-diphosphate_C5H13O14P3 => GMP_C10H14N5O8P + diphosphate_H4O7P2 | cytosol | - | AO090206000037 | -
D-xylulose kinase | ATP_C10H16N5O13P3 + D-xylulose_C5H10O5 => ADP_C10H15N5O10P2 + D-xylulose 5-phosphate_C5H11O8P | cytosol | - | AO090020000603 | -
Ribulose-phosphate 3-epimerase | D-ribulose 5-phosphate_C5H11O8P <=> D-xylulose 5-phosphate_C5H11O8P | cytosol | - | AO090012000303 | -
L-ribulose-5-phosphate 4-epimerase | L-ribulose 5-phosphate_C5H11O8P <=> D-xylulose 5-phosphate_C5H11O8P | cytosol | - | AO090009000063 | -
L-ribulose-5-phosphate 4-epimerase | L-ribulose 5-phosphate_C5H11O8P <=> D-xylulose 5-phosphate_C5H11O8P | cytosol | - | AO090026000216 | -
L-ribulose-5-phosphate 4-epimerase | L-ribulose 5-phosphate_C5H11O8P <=> D-xylulose 5-phosphate_C5H11O8P | cytosol | - | AO090701000461 | -
Methylglyoxal synthase | glycerone phosphate_C3H7O6P => methylglyoxal_C3H4O2 + phosphate_H3O4P | cytosol | - | ZY097848 | -
UDP-glucose 4-epimerase | UDP-D-galactose_C15H24N2O17P2 <=> UDP-glucose_C15H24N2O17P2 | cytosol | - | AO090010000463 | -
UDP-glucose 4-epimerase | UDP-D-galactose_C15H24N2O17P2 <=> UDP-glucose_C15H24N2O17P2 | cytosol | - | AO090003001495 | -
1,3-beta-glucan synthase | UDP-glucose_C15H24N2O17P2 => 1,3-beta-D-glucan + UDP_C9H14N2O12P2 | cytosol | - | AO090009000174 and AO090009000686 | -
Exo-beta-1,3-glucanase | 1,3-beta-D-glucan => alpha-D-glucose_C6H12O6 | cytosol | - | AO090003000990 | -
Glycogen synthase | UDP-glucose_C15H24N2O17P2 => glycogenin_C10H10N2O3R2 + UDP_C9H14N2O12P2 | cytosol | - | AO090102000361 | -
1,4-alpha-glucan branching enzyme | glycogenin_C10H10N2O3R2 => glycogen | cytosol | - | AO090010000483 | -
Alpha-amylase | glycogen => alpha-D-glucose_C6H12O6 | cytosol | - | AO090005001193 | -
Alpha-amylase | glycogen => alpha-D-glucose_C6H12O6 | cytosol | - | AO090003001497 | -
Alpha-1,3-glucan synthase | UDP-glucose_C15H24N2O17P2 => 1,3-beta-D-glucan + UDP_C9H14N2O12P2 | cytosol | - | AO090003001500 | -
Alpha-1,3-glucan synthase | UDP-glucose_C15H24N2O17P2 => 1,3-beta-D-glucan + UDP_C9H14N2O12P2 | cytosol | - | AO090026000523 | -
Alpha-1,3-glucan synthase | UDP-glucose_C15H24N2O17P2 => 1,3-beta-D-glucan + UDP_C9H14N2O12P2 | cytosol | - | AO090010000106 | -
UDP-glucose 4-epimerase | UDP-N-acetyl-D-glucosamine_C17H27N3O17P2 <=> UDP-N-acetyl-D-galactosamine_C17H27N3O17P2 | cytosol | - | AO090010000463 | -
UDP-glucose 4-epimerase | UDP-N-acetyl-D-glucosamine_C17H27N3O17P2 <=> UDP-N-acetyl-D-galactosamine_C17H27N3O17P2 | cytosol | - | AO090005001490 | -
Chitin synthase | UDP-N-acetyl-D-glucosamine_C17H27N3O17P2 => chitin + UDP_C9H14N2O12P2 | cytosol | - | AO090005001370 | -
Chitin synthase | UDP-N-acetyl-D-glucosamine_C17H27N3O17P2 => chitin + UDP_C9H14N2O12P2 | cytosol | - | AO090011000449 | -
Chitin synthase | UDP-N-acetyl-D-glucosamine_C17H27N3O17P2 => chitin + UDP_C9H14N2O12P2 | cytosol | - | AO090012000084 | -
Chitin synthase | UDP-N-acetyl-D-glucosamine_C17H27N3O17P2 => chitin + UDP_C9H14N2O12P2 | cytosol | - | AO090206000079 | -
Chitin synthase | UDP-N-acetyl-D-glucosamine_C17H27N3O17P2 => chitin + UDP_C9H14N2O12P2 | cytosol | - | AO090701000589 | -
Chitin synthase | UDP-N-acetyl-D-glucosamine_C17H27N3O17P2 => chitin + UDP_C9H14N2O12P2 | cytosol | - | AO090005001370 | -
Chitin synthase | UDP-N-acetyl-D-glucosamine_C17H27N3O17P2 => chitin + UDP_C9H14N2O12P2 | cytosol | - | AO090005001371 | -
Chitin synthase | UDP-N-acetyl-D-glucosamine_C17H27N3O17P2 => chitin + UDP_C9H14N2O12P2 | cytosol | - | AO090113000128 | -
Chitin synthase | UDP-N-acetyl-D-glucosamine_C17H27N3O17P2 => chitin + UDP_C9H14N2O12P2 | cytosol | - | AO090005000579 | -
Chitin synthase | UDP-N-acetyl-D-glucosamine_C17H27N3O17P2 => chitin + UDP_C9H14N2O12P2 | cytosol | - | AO090026000212 | -
Chitin synthase | UDP-N-acetyl-D-glucosamine_C17H27N3O17P2 => chitin + UDP_C9H14N2O12P2 | cytosol | - | AO090026000321 | -
Chitin synthase | UDP-N-acetyl-D-glucosamine_C17H27N3O17P2 => chitin + UDP_C9H14N2O12P2 | cytosol | - | AO090026000323 | -
Chitin synthase | UDP-N-acetyl-D-glucosamine_C17H27N3O17P2 => chitin + UDP_C9H14N2O12P2 | cytosol | - | ZY029184 | -
Phosphomethylpyrimidine kinase | 4-amino-2-methyl-5-phosphomethylpyrimidine_C6H10N3O4P + ATP_C10H16N5O13P3 => ADP_C10H15N5O10P2 + 4-amino-2-methyl-5-diphosphomethylpyrimidine_C6H11N3O7P2 | cytosol | - | ZY087836 | -
Ribonucleoside-diphosphate reductase | CDP_C9H15N3O11P2 + thioredoxin dithiol_C6H9NO2S2R2 => dCDP_C9H15N3O10P2 + thioredoxin disulfide_C6H7NO2S2R2 | cytosol | - | AO090023000916 | -
Purine nucleosidase | guanosine_C10H13N5O5 => guanine_C5H5N5O + D-ribose_C5H10O5 | cytosol | - | AO090038000241 | -
Adenosine kinase | ATP_C10H16N5O13P3 + guanosine_C10H13N5O5 => ADP_C10H15N5O10P2 + GMP_C10H14N5O8P | cytosol | - | AO090009000617 | -
ATP phosphoribosyltransferase | ATP_C10H16N5O13P3 + 5-phospho-alpha-D-ribose 1-diphosphate_C5H13O14P3 => diphosphate_H4O7P2 + 1-(5-phospho-D-ribosyl)-ATP_C15H25N5O20P4 | cytosol | - | AO090005000135 | -
Histidinol dehydrogenase | 1-(5-phospho-D-ribosyl)-ATP_C15H25N5O20P4 => diphosphate_H4O7P2 + phosphoribosyl-AMP_C15H23N5O14P2 | cytosol | - | AO090005000146 | -
Histidinol dehydrogenase | phosphoribosyl-AMP_C15H23N5O14P2 => 1-(5-phospho-D-ribosyl)-5-[(5-phospho-D-ribosylamino)methylideneamino]imidazole-4-carboxamide_C15H25N5O15P2 | cytosol | - | AO090005000146 | -
5-proFAR isomerase | 1-(5-phospho-D-ribosyl)-5-[(5-phospho-D-ribosylamino)methylideneamino]imidazole-4-carboxamide_C15H25N5O15P2 => 5-[(5-phospho-1-deoxy-D-ribulos-1-ylamino)methylideneamino]-1-(5-phospho-D-ribosyl)imidazole-4-carboxamide_C15H25N5O15P2 | cytosol | - | AO090009000641 | -
Nicotinate-nucleotide pyrophosphorylase | 5-phospho-alpha-D-ribose 1-diphosphate_C5H13O14P3 + quinolinate_C7H5NO4 => CO2_CO2 + nicotinate D-ribonucleotide_C11H14NO9P + diphosphate_H4O7P2 | cytosol | - | AO090020000041 | -
Mannosyl-oligosaccharide 1,2-alpha-mannosidase | mannans_C6H10O5 => D-mannose_C6H12O6 | cytosol | - | AO090003000476 | -
Hexokinase | ATP_C10H16N5O13P3 + D-mannose_C6H12O6 => ADP_C10H15N5O10P2 + D-mannose 6-phosphate_C6H13O9P | cytosol | - | AO090001000710 | -
Phosphomannomutase | D-mannose 1-phosphate_C6H13O9P <=> D-mannose 6-phosphate_C6H13O9P | cytosol | - | AO090003000030 | -
Hexokinase | ATP_C10H16N5O13P3 + D-mannose_C6H12O6 => ADP_C10H15N5O10P2 + D-mannose 6-phosphate_C6H13O9P | cytosol | - | AO090003001508 | -
Hexokinase | ATP_C10H16N5O13P3 + D-mannose_C6H12O6 => ADP_C10H15N5O10P2 + D-mannose 6-phosphate_C6H13O9P | cytosol | - | AO090005000003 | -
Hexokinase | ATP_C10H16N5O13P3 + D-mannose_C6H12O6 => ADP_C10H15N5O10P2 + D-mannose 6-phosphate_C6H13O9P | cytosol | - | AO090005000083 | -
Hexokinase | ATP_C10H16N5O13P3 + D-mannose_C6H12O6 => ADP_C10H15N5O10P2 + D-mannose 6-phosphate_C6H13O9P | cytosol | - | AO090012000259 | -
Mannosyl-oligosaccharide 1,2-alpha-mannosidase | mannans_C6H10O5 => D-mannose_C6H12O6 | cytosol | - | AO090009000178 | -
Mannosyl-oligosaccharide 1,2-alpha-mannosidase | mannans_C6H10O5 => D-mannose_C6H12O6 | cytosol | - | AO090003000057 | -
Alpha-mannosidase | mannans_C6H10O5 => D-mannose_C6H12O6 | cytosol | - | AO090005001458 | -
Alpha-mannosidase | mannans_C6H10O5 => D-mannose_C6H12O6 | cytosol | - | AO090003001225 | -
Beta-mannosidase | mannans_C6H10O5 => D-mannose_C6H12O6 | cytosol | - | AO090001000556 | -
Beta-mannosidase | mannans_C6H10O5 => D-mannose_C6H12O6 | cytosol | - | AO090005000740 | -
UDP-glucose glycoprotein glucosyltransferase | GDP-mannose_C16H25N5O16P2 => 1,4-beta-D-mannan + GDP_C10H15N5O11P2 | cytosol | - | AO090011000515 | -
Endo-1,4-beta-mannosidase | 1,4-beta-D-mannan => D-mannose_C6H12O6 | cytosol | - | AO090038000444 | -
Endo-1,4-beta-mannosidase | 1,4-beta-D-mannan => D-mannose_C6H12O6 | cytosol | - | AO090010000122 | -
Mannose-1-phosphate guanylyltransferase | GTP_C10H16N5O14P3 + D-mannose 1-phosphate_C6H13O9P => GDP-mannose_C16H25N5O16P2 + diphosphate_H4O7P2 | cytosol | - | AO090003001069 | -
GTP diphosphokinase | ATP_C10H16N5O13P3 + GTP_C10H16N5O14P3 => AMP_C10H14N5O7P + guanosine 3'-diphosphate 5'-triphosphate | cytosol | - | - | -
Ribonucleoside-triphosphate reductase | GTP_C10H16N5O14P3 + thioredoxin dithiol_C6H9NO2S2R2 => dGTP_C10H16N5O13P3 + thioredoxin disulfide_C6H7NO2S2R2 | cytosol | - | AO090120000352 | -
GTP cyclohydrolase I | GTP_C10H16N5O14P3 => 7,8-dihydroneopterin 3'-triphosphate_C9H16N5O13P3 + formate_CH2O2 | cytosol | - | AO090001000235 | -
Alkaline phosphatase | 7,8-dihydroneopterin 3'-triphosphate_C9H16N5O13P3 => 7,8-dihydroneopterin_C9H13N5O4 + 3 phosphate_H3O4P | cytosol | - | AO090012000725 | -
Dihydroneopterin aldolase | 7,8-dihydroneopterin_C9H13N5O4 => 2-amino-6-(hydroxymethyl)-7,8-dihydropteridin-4-ol_C7H9N5O2 + glycoaldehyde | cytosol | - | AO090011000651 | -
Dihydroneopterin aldolase | 2-amino-6-(hydroxymethyl)-7,8-dihydropteridin-4-ol_C7H9N5O2 + ATP_C10H16N5O13P3 => (2-amino-4-hydroxy-7,8-dihydropteridin-6-yl)methyl trihydrogen diphosphate_C7H11N5O8P2 + AMP_C10H14N5O7P | cytosol | - | AO090011000651 | -
Alkaline phosphatase | 7,8-dihydroneopterin 3'-triphosphate_C9H16N5O13P3 => 7,8-dihydroneopterin_C9H13N5O4 + 3 phosphate_H3O4P | cytosol | - | AO090120000280 | -
Alkaline phosphatase | 7,8-dihydroneopterin 3'-triphosphate_C9H16N5O13P3 => 7,8-dihydroneopterin_C9H13N5O4 + 3 phosphate_H3O4P | cytosol | - | AO090023000621 | -
Alkaline phosphatase | 7,8-dihydroneopterin 3'-triphosphate_C9H16N5O13P3 => 7,8-dihydroneopterin_C9H13N5O4 + 3 phosphate_H3O4P | cytosol | - | AO090005000279 | -
GTP cyclohydrolase I | GTP_C10H16N5O14P3 => 7,8-dihydroneopterin 3'-triphosphate_C9H16N5O13P3 + formate_CH2O2 | cytosol | - | AO090102000517 | -
GTP cyclohydrolase II | GTP_C10H16N5O14P3 => 2,5-diamino-6-hydroxy-4-(5'-phosphoribosylamino)-pyrimidine_C9H16N5O8P + formate_CH2O2 + diphosphate_H4O7P2 | cytosol | - | AO090012000551 | -
Diaminohydroxyphosphoribosylaminopyrimidine deaminase | 2,5-diamino-6-hydroxy-4-(5'-phosphoribosylamino)-pyrimidine_C9H16N5O8P => 5-amino-6-(5-phosphoribosylamino)uracil_C9H15N4O9P + NH3_H3N | cytosol | - | - | -
GTP cyclohydrolase II | GTP_C10H16N5O14P3 => 2,5-diamino-6-hydroxy-4-(5'-phosphoribosylamino)-pyrimidine_C9H16N5O8P + formate_CH2O2 + diphosphate_H4O7P2 | cytosol | - | AO090701000398 | -
Ribonucleoside-triphosphate reductase | thioredoxin dithiol_C6H9NO2S2R2 + UTP_C9H15N2O15P3 => dUTP_C9H15N2O14P3 + thioredoxin disulfide_C6H7NO2S2R2 | cytosol | - | AO090120000352 | -
5-phosphoribosylglycinamide formyltransferase | 10-formyltetrahydrofolate_C20H23N7O7 + N(1)-(5-phospho-D-ribosyl)glycinamide_C7H15N2O8P => N(2)-formyl-N(1)-(5-phospho-D-ribosyl)glycinamide_C8H15N2O9P + tetrahydrofolate_C19H23N7O6 | cytosol | - | AO090011000545 | -
Glycinamide ribotide transformylase | 10-formyltetrahydrofolate_C20H23N7O7 + N(1)-(5-phospho-D-ribosyl)glycinamide_C7H15N2O8P => N(2)-formyl-N(1)-(5-phospho-D-ribosyl)glycinamide_C8H15N2O9P + tetrahydrofolate_C19H23N7O6 | cytosol | - | AO090011000544 | -
3-phosphoadenosine-5-phosphosulfate reductase | 3'-phospho-5'-adenylyl sulfate_C10H15N5O13P2S + thioredoxin dithiol_C6H9NO2S2R2 => sulfite_H2O3S + thioredoxin disulfide_C6H7NO2S2R2 + adenosine 3',5'-bisphosphate_C10H15N5O10P2 | cytosol | - | AO090020000347 | -
3-phosphoadenosine-5-phosphosulfate reductase | 3'-phospho-5'-adenylyl sulfate_C10H15N5O13P2S + thioredoxin dithiol_C6H9NO2S2R2 => sulfite_H2O3S + thioredoxin disulfide_C6H7NO2S2R2 + adenosine 3',5'-bisphosphate_C10H15N5O10P2 | cytosol | - | AO090020000347 | -